Organism: Homo sapiens

## Associated metabolites
PC(20:4(5Z,8Z,10E,14Z)-OH(12S)/20:4(8Z,11Z,14Z,17Z)); PC(20:4(5Z,8Z,10E,14Z)-OH(12S)/20:5(5Z,8Z,11Z,14Z,17Z)); PC(20:4(5Z,8Z,10E,14Z)-OH(12S)/22:0); PC(20:4(5Z,8Z,10E,14Z)-OH(12S)/22:1(13Z)); PC(20:4(5Z,8Z,10E,14Z)-OH(12S)/22:2(13Z,16Z)); PC(20:4(5Z,8Z,10E,14Z)-OH(12S)/22:3(10Z,13Z,16Z)); PC(20:4(5Z,8Z,10E,14Z)-OH(12S)/22:4(7Z,10Z,13Z,16Z)); PC(20:4(5Z,8Z,10E,14Z)-OH(12S)/22:5(4Z,7Z,10Z,13Z,16Z)); PC(20:4(5Z,8Z,10E,14Z)-OH(12S)/22:5(7Z,10Z,13Z,16Z,19Z)); PC(20:4(5Z,8Z,10E,14Z)-OH(12S)/22:6(4Z,7Z,10Z,13Z,16Z,19Z)); PC(20:4(5Z,8Z,10E,14Z)-OH(12S)/24:0); PC(20:4(5Z,8Z,10E,14Z)-OH(12S)/24:1(15Z)); PC(20:4(5Z,8Z,10E,14Z)-OH(12S)/2:0); PC(20:4(5Z,8Z,10E,14Z)-OH(12S)/DiMe(11,3)); PC(20:4(5Z,8Z,10E,14Z)-OH(12S)/DiMe(11,5)); PC(20:4(5Z,8Z,10E,14Z)-OH(12S)/DiMe(13,5)); PC(20:4(5Z,8Z,10E,14Z)-OH(12S)/DiMe(9,3)); PC(20:4(5Z,8Z,10E,14Z)-OH(12S)/DiMe(9,5)); PC(20:4(5Z,8Z,10E,14Z)-OH(12S)/P-16:0); PC(20:4(5Z,8Z,10E,14Z)-OH(12S)/P-18:0); PC(20:4(5Z,8Z,10E,14Z)-OH(12S)/P-18:1(11Z)); PC(20:4(5Z,8Z,10E,14Z)-OH(12S)/P-18:1(9Z)); PC(20:4(5Z,8Z,11Z,13E)+=O(15)/14:0); PC(20:4(5Z,8Z,11Z,13E)+=O(15)/14:1(9Z)); PC(20:4(5Z,8Z,11Z,13E)+=O(15)/15:0); PC(20:4(5Z,8Z,11Z,13E)+=O(15)/16:0); PC(20:4(5Z,8Z,11Z,13E)+=O(15)/16:1(9Z)); PC(20:4(5Z,8Z,11Z,13E)+=O(15)/17:0); PC(20:4(5Z,8Z,11Z,13E)+=O(15)/18:0); PC(20:4(5Z,8Z,11Z,13E)+=O(15)/18:1(11Z)); PC(20:4(5Z,8Z,11Z,13E)+=O(15)/18:1(9Z)); PC(20:4(5Z,8Z,11Z,13E)+=O(15)/18:2(9Z,12Z)); PC(20:4(5Z,8Z,11Z,13E)+=O(15)/18:3(6Z,9Z,12Z)); PC(20:4(5Z,8Z,11Z,13E)+=O(15)/18:3(9Z,12Z,15Z)); PC(20:4(5Z,8Z,11Z,13E)+=O(15)/18:4(6Z,9Z,12Z,15Z)); PC(20:4(5Z,8Z,11Z,13E)+=O(15)/20:0); PC(20:4(5Z,8Z,11Z,13E)+=O(15)/20:1(11Z)); PC(20:4(5Z,8Z,11Z,13E)+=O(15)/20:2(11Z,14Z)); PC(20:4(5Z,8Z,11Z,13E)+=O(15)/20:3(5Z,8Z,11Z)); PC(20:4(5Z,8Z,11Z,13E)+=O(15)/20:3(8Z,11Z,14Z)); PC(20:4(5Z,8Z,11Z,13E)+=O(15)/20:4(5Z,8Z,11Z,14Z)); PC(20:4(5Z,8Z,11Z,13E)+=O(15)/20:4(8Z,11Z,14Z,17Z)); PC(20:4(5Z,8Z,11Z,13E)+=O(15)/20:5(5Z,8Z,11Z,14Z,17Z)); PC(20:4(5Z,8Z,11Z,13E)+=O(15)/22:0); PC(20:4(5Z,8Z,11Z,13E)+=O(15)/22:1(13Z)); PC(20:4(5Z,8Z,11Z,13E)+=O(15)/22:2(13Z,16Z)); PC(20:4(5Z,8Z,11Z,13E)+=O(15)/22:4(7Z,10Z,13Z,16Z)); PC(20:4(5Z,8Z,11Z,13E)+=O(15)/22:5(4Z,7Z,10Z,13Z,16Z)); PC(20:4(5Z,8Z,11Z,13E)+=O(15)/22:5(7Z,10Z,13Z,16Z,19Z)); PC(20:4(5Z,8Z,11Z,13E)+=O(15)/22:6(4Z,7Z,10Z,13Z,16Z,19Z)); PC(20:4(5Z,8Z,11Z,13E)+=O(15)/24:0); PC(20:4(5Z,8Z,11Z,13E)+=O(15)/24:1(15Z)); PC(20:4(5Z,8Z,11Z,13E)+=O(15)/2:0); PC(20:4(5Z,8Z,11Z,13E)+=O(15)/DiMe(11,3)); PC(20:4(5Z,8Z,11Z,13E)+=O(15)/DiMe(11,5)); PC(20:4(5Z,8Z,11Z,13E)+=O(15)/DiMe(13,5)); PC(20:4(5Z,8Z,11Z,13E)+=O(15)/DiMe(9,3)); PC(20:4(5Z,8Z,11Z,13E)+=O(15)/DiMe(9,5)); PC(20:4(5Z,8Z,11Z,13E)+=O(15)/P-16:0); PC(20:4(5Z,8Z,11Z,13E)+=O(15)/P-18:0); PC(20:4(5Z,8Z,11Z,13E)+=O(15)/P-18:1(11Z)); PC(20:4(5Z,8Z,11Z,13E)+=O(15)/P-18:1(9Z)); PC(20:4(5Z,8Z,11Z,13E)-OH(15S)/14:0); PC(20:4(5Z,8Z,11Z,13E)-OH(15S)/14:1(9Z)); PC(20:4(5Z,8Z,11Z,13E)-OH(15S)/15:0); PC(20:4(5Z,8Z,11Z,13E)-OH(15S)/16:0); PC(20:4(5Z,8Z,11Z,13E)-OH(15S)/16:1(9Z)); PC(20:4(5Z,8Z,11Z,13E)-OH(15S)/17:0); PC(20:4(5Z,8Z,11Z,13E)-OH(15S)/18:0); PC(20:4(5Z,8Z,11Z,13E)-OH(15S)/18:1(11Z)); PC(20:4(5Z,8Z,11Z,13E)-OH(15S)/18:1(9Z)); PC(20:4(5Z,8Z,11Z,13E)-OH(15S)/18:2(9Z,12Z)); PC(20:4(5Z,8Z,11Z,13E)-OH(15S)/18:3(6Z,9Z,12Z)); PC(20:4(5Z,8Z,11Z,13E)-OH(15S)/18:3(9Z,12Z,15Z)); PC(20:4(5Z,8Z,11Z,13E)-OH(15S)/18:4(6Z,9Z,12Z,15Z)); PC(20:4(5Z,8Z,11Z,13E)-OH(15S)/20:0); PC(20:4(5Z,8Z,11Z,13E)-OH(15S)/20:1(11Z)); PC(20:4(5Z,8Z,11Z,13E)-OH(15S)/20:2(11Z,14Z)); PC(20:4(5Z,8Z,11Z,13E)-OH(15S)/20:3(5Z,8Z,11Z)); PC(20:4(5Z,8Z,11Z,13E)-OH(15S)/20:3(8Z,11Z,14Z)); PC(20:4(5Z,8Z,11Z,13E)-OH(15S)/20:4(5Z,8Z,11Z,14Z)); PC(20:4(5Z,8Z,11Z,13E)-OH(15S)/20:4(8Z,11Z,14Z,17Z)); PC(20:4(5Z,8Z,11Z,13E)-OH(15S)/20:5(5Z,8Z,11Z,14Z,17Z)); PC(20:4(5Z,8Z,11Z,13E)-OH(15S)/22:0); PC(20:4(5Z,8Z,11Z,13E)-OH(15S)/22:1(13Z)); PC(20:4(5Z,8Z,11Z,13E)-OH(15S)/22:2(13Z,16Z)); PC(20:4(5Z,8Z,11Z,13E)-OH(15S)/22:3(10Z,13Z,16Z)); PC(20:4(5Z,8Z,11Z,13E)-OH(15S)/22:4(7Z,10Z,13Z,16Z)); PC(20:4(5Z,8Z,11Z,13E)-OH(15S)/22:5(4Z,7Z,10Z,13Z,16Z)); PC(20:4(5Z,8Z,11Z,13E)-OH(15S)/22:5(7Z,10Z,13Z,16Z,19Z)); PC(20:4(5Z,8Z,11Z,13E)-OH(15S)/22:6(4Z,7Z,10Z,13Z,16Z,19Z)); PC(20:4(5Z,8Z,11Z,13E)-OH(15S)/24:0); PC(20:4(5Z,8Z,11Z,13E)-OH(15S)/24:1(15Z)); PC(20:4(5Z,8Z,11Z,13E)-OH(15S)/2:0); PC(20:4(5Z,8Z,11Z,13E)-OH(15S)/DiMe(11,3)); PC(20:4(5Z,8Z,11Z,13E)-OH(15S)/DiMe(11,5)); PC(20:4(5Z,8Z,11Z,13E)-OH(15S)/DiMe(13,5)); PC(20:4(5Z,8Z,11Z,13E)-OH(15S)/DiMe(9,3)); PC(20:4(5Z,8Z,11Z,13E)-OH(15S)/DiMe(9,5)); PC(20:4(5Z,8Z,11Z,13E)-OH(15S)/P-16:0); PC(20:4(5Z,8Z,11Z,13E)-OH(15S)/P-18:0); PC(20:4(5Z,8Z,11Z,13E)-OH(15S)/P-18:1(11Z)); PC(20:4(5Z,8Z,11Z,13E)-OH(15S)/P-18:1(9Z)); PC(20:4(5Z,8Z,11Z,14Z)-OH(16R)/14:0); PC(20:4(5Z,8Z,11Z,14Z)-OH(16R)/14:1(9Z)); PC(20:4(5Z,8Z,11Z,14Z)-OH(16R)/15:0); PC(20:4(5Z,8Z,11Z,14Z)-OH(16R)/16:0); PC(20:4(5Z,8Z,11Z,14Z)-OH(16R)/16:1(9Z)); PC(20:4(5Z,8Z,11Z,14Z)-OH(16R)/17:0); PC(20:4(5Z,8Z,11Z,14Z)-OH(16R)/18:0); PC(20:4(5Z,8Z,11Z,14Z)-OH(16R)/18:1(11Z)); PC(20:4(5Z,8Z,11Z,14Z)-OH(16R)/18:1(9Z)); PC(20:4(5Z,8Z,11Z,14Z)-OH(16R)/18:2(9Z,12Z)); PC(20:4(5Z,8Z,11Z,14Z)-OH(16R)/18:3(6Z,9Z,12Z)); PC(20:4(5Z,8Z,11Z,14Z)-OH(16R)/18:3(9Z,12Z,15Z)); PC(20:4(5Z,8Z,11Z,14Z)-OH(16R)/18:4(6Z,9Z,12Z,15Z)); PC(20:4(5Z,8Z,11Z,14Z)-OH(16R)/20:0); PC(20:4(5Z,8Z,11Z,14Z)-OH(16R)/20:1(11Z)); PC(20:4(5Z,8Z,11Z,14Z)-OH(16R)/20:2(11Z,14Z)); PC(20:4(5Z,8Z,11Z,14Z)-OH(16R)/20:3(5Z,8Z,11Z)); PC(20:4(5Z,8Z,11Z,14Z)-OH(16R)/20:3(8Z,11Z,14Z)); PC(20:4(5Z,8Z,11Z,14Z)-OH(16R)/20:4(5Z,8Z,11Z,14Z)); PC(20:4(5Z,8Z,11Z,14Z)-OH(16R)/20:4(8Z,11Z,14Z,17Z)); PC(20:4(5Z,8Z,11Z,14Z)-OH(16R)/20:5(5Z,8Z,11Z,14Z,17Z)); PC(20:4(5Z,8Z,11Z,14Z)-OH(16R)/22:0); PC(20:4(5Z,8Z,11Z,14Z)-OH(16R)/22:1(13Z)); PC(20:4(5Z,8Z,11Z,14Z)-OH(16R)/22:2(13Z,16Z)); PC(20:4(5Z,8Z,11Z,14Z)-OH(16R)/22:3(10Z,13Z,16Z)); PC(20:4(5Z,8Z,11Z,14Z)-OH(16R)/22:4(7Z,10Z,13Z,16Z)); PC(20:4(5Z,8Z,11Z,14Z)-OH(16R)/22:5(4Z,7Z,10Z,13Z,16Z)); PC(20:4(5Z,8Z,11Z,14Z)-OH(16R)/22:5(7Z,10Z,13Z,16Z,19Z)); PC(20:4(5Z,8Z,11Z,14Z)-OH(16R)/22:6(4Z,7Z,10Z,13Z,16Z,19Z)); PC(20:4(5Z,8Z,11Z,14Z)-OH(16R)/24:0); PC(20:4(5Z,8Z,11Z,14Z)-OH(16R)/24:1(15Z)); PC(20:4(5Z,8Z,11Z,14Z)-OH(16R)/2:0); PC(20:4(5Z,8Z,11Z,14Z)-OH(16R)/DiMe(11,3)); PC(20:4(5Z,8Z,11Z,14Z)-OH(16R)/DiMe(11,5)); PC(20:4(5Z,8Z,11Z,14Z)-OH(16R)/DiMe(13,5)); PC(20:4(5Z,8Z,11Z,14Z)-OH(16R)/DiMe(9,3)); PC(20:4(5Z,8Z,11Z,14Z)-OH(16R)/DiMe(9,5)); PC(20:4(5Z,8Z,11Z,14Z)-OH(16R)/P-16:0); PC(20:4(5Z,8Z,11Z,14Z)-OH(16R)/P-18:0); PC(20:4(5Z,8Z,11Z,14Z)-OH(16R)/P-18:1(11Z)); PC(20:4(5Z,8Z,11Z,14Z)-OH(16R)/P-18:1(9Z)); PC(20:4(5Z,8Z,11Z,14Z)-OH(17)/14:0); PC(20:4(5Z,8Z,11Z,14Z)-OH(17)/14:1(9Z)); PC(20:4(5Z,8Z,11Z,14Z)-OH(17)/15:0); PC(20:4(5Z,8Z,11Z,14Z)-OH(17)/16:0); PC(20:4(5Z,8Z,11Z,14Z)-OH(17)/16:1(9Z)); PC(20:4(5Z,8Z,11Z,14Z)-OH(17)/17:0); PC(20:4(5Z,8Z,11Z,14Z)-OH(17)/18:0); PC(20:4(5Z,8Z,11Z,14Z)-OH(17)/18:1(11Z)); PC(20:4(5Z,8Z,11Z,14Z)-OH(17)/18:1(9Z)); PC(20:4(5Z,8Z,11Z,14Z)-OH(17)/18:2(9Z,12Z)); PC(20:4(5Z,8Z,11Z,14Z)-OH(17)/18:3(6Z,9Z,12Z)); PC(20:4(5Z,8Z,11Z,14Z)-OH(17)/18:3(9Z,12Z,15Z)); PC(20:4(5Z,8Z,11Z,14Z)-OH(17)/18:4(6Z,9Z,12Z,15Z)); PC(20:4(5Z,8Z,11Z,14Z)-OH(17)/20:0); PC(20:4(5Z,8Z,11Z,14Z)-OH(17)/20:1(11Z)); PC(20:4(5Z,8Z,11Z,14Z)-OH(17)/20:2(11Z,14Z)); PC(20:4(5Z,8Z,11Z,14Z)-OH(17)/20:3(5Z,8Z,11Z)); PC(20:4(5Z,8Z,11Z,14Z)-OH(17)/20:3(8Z,11Z,14Z)); PC(20:4(5Z,8Z,11Z,14Z)-OH(17)/20:4(5Z,8Z,11Z,14Z)); PC(20:4(5Z,8Z,11Z,14Z)-OH(17)/20:4(8Z,11Z,14Z,17Z)); PC(20:4(5Z,8Z,11Z,14Z)-OH(17)/20:5(5Z,8Z,11Z,14Z,17Z)); PC(20:4(5Z,8Z,11Z,14Z)-OH(17)/22:0); PC(20:4(5Z,8Z,11Z,14Z)-OH(17)/22:1(13Z)); PC(20:4(5Z,8Z,11Z,14Z)-OH(17)/22:2(13Z,16Z)); PC(20:4(5Z,8Z,11Z,14Z)-OH(17)/22:3(10Z,13Z,16Z)); PC(20:4(5Z,8Z,11Z,14Z)-OH(17)/22:4(7Z,10Z,13Z,16Z)); PC(20:4(5Z,8Z,11Z,14Z)-OH(17)/22:5(4Z,7Z,10Z,13Z,16Z)); PC(20:4(5Z,8Z,11Z,14Z)-OH(17)/22:5(7Z,10Z,13Z,16Z,19Z)); PC(20:4(5Z,8Z,11Z,14Z)-OH(17)/22:6(4Z,7Z,10Z,13Z,16Z,19Z)); PC(20:4(5Z,8Z,11Z,14Z)-OH(17)/24:0); PC(20:4(5Z,8Z,11Z,14Z)-OH(17)/24:1(15Z)); PC(20:4(5Z,8Z,11Z,14Z)-OH(17)/2:0); PC(20:4(5Z,8Z,11Z,14Z)-OH(17)/DiMe(11,3)); PC(20:4(5Z,8Z,11Z,14Z)-OH(17)/DiMe(11,5)); PC(20:4(5Z,8Z,11Z,14Z)-OH(17)/DiMe(13,5)); PC(20:4(5Z,8Z,11Z,14Z)-OH(17)/DiMe(9,3)); PC(20:4(5Z,8Z,11Z,14Z)-OH(17)/DiMe(9,5)); PC(20:4(5Z,8Z,11Z,14Z)-OH(17)/P-16:0); PC(20:4(5Z,8Z,11Z,14Z)-OH(17)/P-18:0); PC(20:4(5Z,8Z,11Z,14Z)-OH(17)/P-18:1(11Z)); PC(20:4(5Z,8Z,11Z,14Z)-OH(17)/P-18:1(9Z)); PC(20:4(5Z,8Z,11Z,14Z)-OH(18R)/14:0); PC(20:4(5Z,8Z,11Z,14Z)-OH(18R)/14:1(9Z)); PC(20:4(5Z,8Z,11Z,14Z)-OH(18R)/15:0); PC(20:4(5Z,8Z,11Z,14Z)-OH(18R)/16:0); PC(20:4(5Z,8Z,11Z,14Z)-OH(18R)/16:1(9Z)); PC(20:4(5Z,8Z,11Z,14Z)-OH(18R)/17:0); PC(20:4(5Z,8Z,11Z,14Z)-OH(18R)/18:0); PC(20:4(5Z,8Z,11Z,14Z)-OH(18R)/18:1(11Z)); PC(20:4(5Z,8Z,11Z,14Z)-OH(18R)/18:1(9Z)); PC(20:4(5Z,8Z,11Z,14Z)-OH(18R)/18:2(9Z,12Z)); PC(20:4(5Z,8Z,11Z,14Z)-OH(18R)/18:3(6Z,9Z,12Z)); PC(20:4(5Z,8Z,11Z,14Z)-OH(18R)/18:3(9Z,12Z,15Z)); PC(20:4(5Z,8Z,11Z,14Z)-OH(18R)/18:4(6Z,9Z,12Z,15Z)); PC(20:4(5Z,8Z,11Z,14Z)-OH(18R)/20:0); PC(20:4(5Z,8Z,11Z,14Z)-OH(18R)/20:1(11Z)); PC(20:4(5Z,8Z,11Z,14Z)-OH(18R)/20:2(11Z,14Z)); PC(20:4(5Z,8Z,11Z,14Z)-OH(18R)/20:3(5Z,8Z,11Z)); PC(20:4(5Z,8Z,11Z,14Z)-OH(18R)/20:3(8Z,11Z,14Z)); PC(20:4(5Z,8Z,11Z,14Z)-OH(18R)/20:4(5Z,8Z,11Z,14Z)); PC(20:4(5Z,8Z,11Z,14Z)-OH(18R)/20:4(8Z,11Z,14Z,17Z)); PC(20:4(5Z,8Z,11Z,14Z)-OH(18R)/20:5(5Z,8Z,11Z,14Z,17Z)); PC(20:4(5Z,8Z,11Z,14Z)-OH(18R)/22:0); PC(20:4(5Z,8Z,11Z,14Z)-OH(18R)/22:1(13Z)); PC(20:4(5Z,8Z,11Z,14Z)-OH(18R)/22:2(13Z,16Z)); PC(20:4(5Z,8Z,11Z,14Z)-OH(18R)/22:3(10Z,13Z,16Z)); PC(20:4(5Z,8Z,11Z,14Z)-OH(18R)/22:4(7Z,10Z,13Z,16Z)); PC(20:4(5Z,8Z,11Z,14Z)-OH(18R)/22:5(4Z,7Z,10Z,13Z,16Z)); PC(20:4(5Z,8Z,11Z,14Z)-OH(18R)/22:5(7Z,10Z,13Z,16Z,19Z)); PC(20:4(5Z,8Z,11Z,14Z)-OH(18R)/22:6(4Z,7Z,10Z,13Z,16Z,19Z)); PC(20:4(5Z,8Z,11Z,14Z)-OH(18R)/24:0); PC(20:4(5Z,8Z,11Z,14Z)-OH(18R)/24:1(15Z)); PC(20:4(5Z,8Z,11Z,14Z)-OH(18R)/2:0); PC(20:4(5Z,8Z,11Z,14Z)-OH(18R)/DiMe(11,3)); PC(20:4(5Z,8Z,11Z,14Z)-OH(18R)/DiMe(11,5)); PC(20:4(5Z,8Z,11Z,14Z)-OH(18R)/DiMe(13,5)); PC(20:4(5Z,8Z,11Z,14Z)-OH(18R)/DiMe(9,3)); PC(20:4(5Z,8Z,11Z,14Z)-OH(18R)/DiMe(9,5)); PC(20:4(5Z,8Z,11Z,14Z)-OH(18R)/P-16:0); PC(20:4(5Z,8Z,11Z,14Z)-OH(18R)/P-18:0); PC(20:4(5Z,8Z,11Z,14Z)-OH(18R)/P-18:1(11Z)); PC(20:4(5Z,8Z,11Z,14Z)-OH(18R)/P-18:1(9Z)); PC(20:4(5Z,8Z,11Z,14Z)-OH(19S)/14:0); PC(20:4(5Z,8Z,11Z,14Z)-OH(19S)/14:1(9Z)); PC(20:4(5Z,8Z,11Z,14Z)-OH(19S)/15:0); PC(20:4(5Z,8Z,11Z,14Z)-OH(19S)/16:0); PC(20:4(5Z,8Z,11Z,14Z)-OH(19S)/16:1(9Z)); PC(20:4(5Z,8Z,11Z,14Z)-OH(19S)/17:0); PC(20:4(5Z,8Z,11Z,14Z)-OH(19S)/18:0); PC(20:4(5Z,8Z,11Z,14Z)-OH(19S)/18:1(11Z)); PC(20:4(5Z,8Z,11Z,14Z)-OH(19S)/18:1(9Z)); PC(20:4(5Z,8Z,11Z,14Z)-OH(19S)/18:2(9Z,12Z)); PC(20:4(5Z,8Z,11Z,14Z)-OH(19S)/18:3(6Z,9Z,12Z)); PC(20:4(5Z,8Z,11Z,14Z)-OH(19S)/18:3(9Z,12Z,15Z)); PC(20:4(5Z,8Z,11Z,14Z)-OH(19S)/18:4(6Z,9Z,12Z,15Z)); PC(20:4(5Z,8Z,11Z,14Z)-OH(19S)/20:0); PC(20:4(5Z,8Z,11Z,14Z)-OH(19S)/20:1(11Z)); PC(20:4(5Z,8Z,11Z,14Z)-OH(19S)/20:2(11Z,14Z)); PC(20:4(5Z,8Z,11Z,14Z)-OH(19S)/20:3(5Z,8Z,11Z)); PC(20:4(5Z,8Z,11Z,14Z)-OH(19S)/20:3(8Z,11Z,14Z)); PC(20:4(5Z,8Z,11Z,14Z)-OH(19S)/20:4(5Z,8Z,11Z,14Z)); PC(20:4(5Z,8Z,11Z,14Z)-OH(19S)/20:4(8Z,11Z,14Z,17Z)); PC(20:4(5Z,8Z,11Z,14Z)-OH(19S)/20:5(5Z,8Z,11Z,14Z,17Z)); PC(20:4(5Z,8Z,11Z,14Z)-OH(19S)/22:0); PC(20:4(5Z,8Z,11Z,14Z)-OH(19S)/22:1(13Z)); PC(20:4(5Z,8Z,11Z,14Z)-OH(19S)/22:2(13Z,16Z)); PC(20:4(5Z,8Z,11Z,14Z)-OH(19S)/22:3(10Z,13Z,16Z)); PC(20:4(5Z,8Z,11Z,14Z)-OH(19S)/22:4(7Z,10Z,13Z,16Z)); PC(20:4(5Z,8Z,11Z,14Z)-OH(19S)/22:5(4Z,7Z,10Z,13Z,16Z)); PC(20:4(5Z,8Z,11Z,14Z)-OH(19S)/22:5(7Z,10Z,13Z,16Z,19Z)); PC(20:4(5Z,8Z,11Z,14Z)-OH(19S)/22:6(4Z,7Z,10Z,13Z,16Z,19Z)); PC(20:4(5Z,8Z,11Z,14Z)-OH(19S)/24:0); PC(20:4(5Z,8Z,11Z,14Z)-OH(19S)/24:1(15Z)); PC(20:4(5Z,8Z,11Z,14Z)-OH(19S)/2:0); PC(20:4(5Z,8Z,11Z,14Z)-OH(19S)/DiMe(11,3)); PC(20:4(5Z,8Z,11Z,14Z)-OH(19S)/DiMe(11,5)); PC(20:4(5Z,8Z,11Z,14Z)-OH(19S)/DiMe(13,5)); PC(20:4(5Z,8Z,11Z,14Z)-OH(19S)/DiMe(9,3)); PC(20:4(5Z,8Z,11Z,14Z)-OH(19S)/DiMe(9,5)); PC(20:4(5Z,8Z,11Z,14Z)-OH(19S)/P-16:0); PC(20:4(5Z,8Z,11Z,14Z)-OH(19S)/P-18:0); PC(20:4(5Z,8Z,11Z,14Z)-OH(19S)/P-18:1(11Z)); PC(20:4(5Z,8Z,11Z,14Z)-OH(19S)/P-18:1(9Z)); PC(20:4(5Z,8Z,11Z,14Z)-OH(20)/14:0); PC(20:4(5Z,8Z,11Z,14Z)-OH(20)/14:1(9Z)); PC(20:4(5Z,8Z,11Z,14Z)-OH(20)/15:0); PC(20:4(5Z,8Z,11Z,14Z)-OH(20)/16:0); PC(20:4(5Z,8Z,11Z,14Z)-OH(20)/16:1(9Z)); PC(20:4(5Z,8Z,11Z,14Z)-OH(20)/17:0); PC(20:4(5Z,8Z,11Z,14Z)-OH(20)/18:0); PC(20:4(5Z,8Z,11Z,14Z)-OH(20)/18:1(11Z)); PC(20:4(5Z,8Z,11Z,14Z)-OH(20)/18:1(9Z)); PC(20:4(5Z,8Z,11Z,14Z)-OH(20)/18:2(9Z,12Z)); PC(20:4(5Z,8Z,11Z,14Z)-OH(20)/18:3(6Z,9Z,12Z)); PC(20:4(5Z,8Z,11Z,14Z)-OH(20)/18:3(9Z,12Z,15Z)); PC(20:4(5Z,8Z,11Z,14Z)-OH(20)/18:4(6Z,9Z,12Z,15Z)); PC(20:4(5Z,8Z,11Z,14Z)-OH(20)/20:0); PC(20:4(5Z,8Z,11Z,14Z)-OH(20)/20:1(11Z)); PC(20:4(5Z,8Z,11Z,14Z)-OH(20)/20:2(11Z,14Z)); PC(20:4(5Z,8Z,11Z,14Z)-OH(20)/20:3(5Z,8Z,11Z)); PC(20:4(5Z,8Z,11Z,14Z)-OH(20)/20:3(8Z,11Z,14Z)); PC(20:4(5Z,8Z,11Z,14Z)-OH(20)/20:4(5Z,8Z,11Z,14Z)); PC(20:4(5Z,8Z,11Z,14Z)-OH(20)/20:4(8Z,11Z,14Z,17Z)); PC(20:4(5Z,8Z,11Z,14Z)-OH(20)/20:5(5Z,8Z,11Z,14Z,17Z)); PC(20:4(5Z,8Z,11Z,14Z)-OH(20)/22:0); PC(20:4(5Z,8Z,11Z,14Z)-OH(20)/22:1(13Z)); PC(20:4(5Z,8Z,11Z,14Z)-OH(20)/22:2(13Z,16Z)); PC(20:4(5Z,8Z,11Z,14Z)-OH(20)/22:3(10Z,13Z,16Z)); PC(20:4(5Z,8Z,11Z,14Z)-OH(20)/22:4(7Z,10Z,13Z,16Z)); PC(20:4(5Z,8Z,11Z,14Z)-OH(20)/22:5(4Z,7Z,10Z,13Z,16Z)); PC(20:4(5Z,8Z,11Z,14Z)-OH(20)/22:5(7Z,10Z,13Z,16Z,19Z)); PC(20:4(5Z,8Z,11Z,14Z)-OH(20)/22:6(4Z,7Z,10Z,13Z,16Z,19Z)); PC(20:4(5Z,8Z,11Z,14Z)-OH(20)/24:0); PC(20:4(5Z,8Z,11Z,14Z)-OH(20)/24:1(15Z)); PC(20:4(5Z,8Z,11Z,14Z)-OH(20)/2:0); PC(20:4(5Z,8Z,11Z,14Z)-OH(20)/DiMe(11,3)); PC(20:4(5Z,8Z,11Z,14Z)-OH(20)/DiMe(11,5)); PC(20:4(5Z,8Z,11Z,14Z)-OH(20)/DiMe(13,5)); PC(20:4(5Z,8Z,11Z,14Z)-OH(20)/DiMe(9,3)); PC(20:4(5Z,8Z,11Z,14Z)-OH(20)/DiMe(9,5)); PC(20:4(5Z,8Z,11Z,14Z)-OH(20)/P-16:0); PC(20:4(5Z,8Z,11Z,14Z)-OH(20)/P-18:0); PC(20:4(5Z,8Z,11Z,14Z)-OH(20)/P-18:1(11Z)); PC(20:4(5Z,8Z,11Z,14Z)-OH(20)/P-18:1(9Z)); PC(20:4(5Z,8Z,11Z,14Z)/18:1(12Z)-2OH(9,10)); PC(20:4(5Z,8Z,11Z,14Z)/18:1(12Z)-O(9S,10R)); PC(20:4(5Z,8Z,11Z,14Z)/18:1(9Z)-O(12,13)); PC(20:4(5Z,8Z,11Z,14Z)/18:2(10E,12Z)+=O(9)); PC(20:4(5Z,8Z,11Z,14Z)/18:2(9Z,11E)+=O(13)); PC(20:4(5Z,8Z,11Z,14Z)/18:3(10,12,15)-OH(9)); PC(20:4(5Z,8Z,11Z,14Z)/18:3(9,11,15)-OH(13)); PC(20:4(5Z,8Z,11Z,14Z)/20:3(5Z,11Z,14Z)-O(8,9)); PC(20:4(5Z,8Z,11Z,14Z)/20:3(5Z,8Z,11Z)-O(14R,15S)); PC(20:4(5Z,8Z,11Z,14Z)/20:3(5Z,8Z,14Z)-O(11S,12R)); PC(20:4(5Z,8Z,11Z,14Z)/20:3(6,8,11)-OH(5)); PC(20:4(5Z,8Z,11Z,14Z)/20:3(8Z,11Z,14Z)-2OH(5,6)); PC(20:4(5Z,8Z,11Z,14Z)/20:3(8Z,11Z,14Z)-O(5,6)); PC(20:4(5Z,8Z,11Z,14Z)/20:4(5E,8Z,12Z,14Z)-OH(11R)); PC(20:4(5Z,8Z,11Z,14Z)/20:4(5Z,7E,11Z,14Z)-OH(9)); PC(20:4(5Z,8Z,11Z,14Z)/20:4(5Z,8Z,10E,14Z)-OH(12S)); PC(20:4(5Z,8Z,11Z,14Z)/20:4(5Z,8Z,11Z,13E)+=O(15)); PC(20:4(5Z,8Z,11Z,14Z)/20:4(5Z,8Z,11Z,13E)-OH(15S)); PC(20:4(5Z,8Z,11Z,14Z)/20:4(5Z,8Z,11Z,14Z)-OH(16R)); PC(20:4(5Z,8Z,11Z,14Z)/20:4(5Z,8Z,11Z,14Z)-OH(17)); PC(20:4(5Z,8Z,11Z,14Z)/20:4(5Z,8Z,11Z,14Z)-OH(18R)); PC(20:4(5Z,8Z,11Z,14Z)/20:4(5Z,8Z,11Z,14Z)-OH(19S)); PC(20:4(5Z,8Z,11Z,14Z)/20:4(5Z,8Z,11Z,14Z)-OH(20)); PC(20:4(5Z,8Z,11Z,14Z)/20:4(6E,8Z,11Z,13E)-2OH(5S,15S)); PC(20:4(5Z,8Z,11Z,14Z)/20:4(6E,8Z,11Z,14Z)+=O(5)); PC(20:4(5Z,8Z,11Z,14Z)/20:4(6E,8Z,11Z,14Z)-OH(5S)); PC(20:4(5Z,8Z,11Z,14Z)/20:4(6Z,8E,10E,14Z)-2OH(5S,12R)); PC(20:4(5Z,8Z,11Z,14Z)/20:4(7E,9E,11Z,13E)-3OH(5S,6R,15S)); PC(20:4(5Z,8Z,11Z,14Z)/20:4(8Z,11Z,14Z,17Z)-2OH(5S,6R)); PC(20:4(5Z,8Z,11Z,14Z)/20:5(5Z,8Z,10E,14Z,17Z)-OH(12)); PC(20:4(5Z,8Z,11Z,14Z)/20:5(5Z,8Z,11Z,14Z,16E)-OH(18)); PC(20:4(5Z,8Z,11Z,14Z)/20:5(5Z,8Z,11Z,14Z,16E)-OH(18R)); PC(20:4(5Z,8Z,11Z,14Z)/20:5(6E,8Z,11Z,14Z,17Z)-OH(5)); PC(20:4(5Z,8Z,11Z,14Z)/20:5(7Z,9Z,11E,13E,17Z)-3OH(5,6,15)); PC(20:4(5Z,8Z,11Z,14Z)/22:5(4Z,7Z,10Z,13Z,19Z)-O(16,17)); PC(20:4(5Z,8Z,11Z,14Z)/22:6(4Z,7Z,10Z,12E,16Z,19Z)-OH(14)); PC(20:4(5Z,8Z,11Z,14Z)/22:6(4Z,7Z,10Z,13E,15E,19Z)-OH(17)); PC(20:4(5Z,8Z,11Z,14Z)/22:6(4Z,7Z,11E,13Z,15E,19Z)-2OH(10S,17)); PC(20:4(5Z,8Z,11Z,14Z)/22:6(4Z,8Z,10Z,13Z,16Z,19Z)-OH(7)); PC(20:4(5Z,8Z,11Z,14Z)/22:6(5Z,7Z,10Z,13Z,16Z,19Z)-OH(4)); PC(20:4(5Z,8Z,11Z,14Z)/22:6(5Z,8E,10Z,13Z,15E,19Z)-2OH(7S, 17S)); PC(20:4(5Z,8Z,11Z,14Z)/5-iso PGF2VI); PC(20:4(5Z,8Z,11Z,14Z)/6 keto-PGF1alpha); PC(20:4(5Z,8Z,11Z,14Z)/LTE4); PC(20:4(5Z,8Z,11Z,14Z)/PGD1); PC(20:4(5Z,8Z,11Z,14Z)/PGD2); PC(20:4(5Z,8Z,11Z,14Z)/PGE1); PC(20:4(5Z,8Z,11Z,14Z)/PGE2); PC(20:4(5Z,8Z,11Z,14Z)/PGF1alpha); PC(20:4(5Z,8Z,11Z,14Z)/PGF2alpha); PC(20:4(5Z,8Z,11Z,14Z)/PGJ2); PC(20:4(5Z,8Z,11Z,14Z)/TXB2); PC(20:4(6E,8Z,11Z,13E)-2OH(5S,15S)/14:0); PC(20:4(6E,8Z,11Z,13E)-2OH(5S,15S)/14:1(9Z)); PC(20:4(6E,8Z,11Z,13E)-2OH(5S,15S)/15:0); PC(20:4(6E,8Z,11Z,13E)-2OH(5S,15S)/16:0); PC(20:4(6E,8Z,11Z,13E)-2OH(5S,15S)/16:1(9Z)); PC(20:4(6E,8Z,11Z,13E)-2OH(5S,15S)/17:0); PC(20:4(6E,8Z,11Z,13E)-2OH(5S,15S)/18:0); PC(20:4(6E,8Z,11Z,13E)-2OH(5S,15S)/18:1(11Z)); PC(20:4(6E,8Z,11Z,13E)-2OH(5S,15S)/18:1(9Z)); PC(20:4(6E,8Z,11Z,13E)-2OH(5S,15S)/18:2(9Z,12Z)); PC(20:4(6E,8Z,11Z,13E)-2OH(5S,15S)/18:3(6Z,9Z,12Z)); PC(20:4(6E,8Z,11Z,13E)-2OH(5S,15S)/18:3(9Z,12Z,15Z)); PC(20:4(6E,8Z,11Z,13E)-2OH(5S,15S)/18:4(6Z,9Z,12Z,15Z)); PC(20:4(6E,8Z,11Z,13E)-2OH(5S,15S)/20:0); PC(20:4(6E,8Z,11Z,13E)-2OH(5S,15S)/20:1(11Z)); PC(20:4(6E,8Z,11Z,13E)-2OH(5S,15S)/20:2(11Z,14Z)); PC(20:4(6E,8Z,11Z,13E)-2OH(5S,15S)/20:3(5Z,8Z,11Z)); PC(20:4(6E,8Z,11Z,13E)-2OH(5S,15S)/20:3(8Z,11Z,14Z)); PC(20:4(6E,8Z,11Z,13E)-2OH(5S,15S)/20:4(5Z,8Z,11Z,14Z)); PC(20:4(6E,8Z,11Z,13E)-2OH(5S,15S)/20:4(8Z,11Z,14Z,17Z)); PC(20:4(6E,8Z,11Z,13E)-2OH(5S,15S)/20:5(5Z,8Z,11Z,14Z,17Z)); PC(20:4(6E,8Z,11Z,13E)-2OH(5S,15S)/22:0); PC(20:4(6E,8Z,11Z,13E)-2OH(5S,15S)/22:1(13Z)); PC(20:4(6E,8Z,11Z,13E)-2OH(5S,15S)/22:2(13Z,16Z)); PC(20:4(6E,8Z,11Z,13E)-2OH(5S,15S)/22:3(10Z,13Z,16Z)); PC(20:4(6E,8Z,11Z,13E)-2OH(5S,15S)/22:4(7Z,10Z,13Z,16Z)); PC(20:4(6E,8Z,11Z,13E)-2OH(5S,15S)/22:5(4Z,7Z,10Z,13Z,16Z)); PC(20:4(6E,8Z,11Z,13E)-2OH(5S,15S)/22:5(7Z,10Z,13Z,16Z,19Z)); PC(20:4(6E,8Z,11Z,13E)-2OH(5S,15S)/22:6(4Z,7Z,10Z,13Z,16Z,19Z)); PC(20:4(6E,8Z,11Z,13E)-2OH(5S,15S)/24:0); PC(20:4(6E,8Z,11Z,13E)-2OH(5S,15S)/24:1(15Z)); PC(20:4(6E,8Z,11Z,13E)-2OH(5S,15S)/2:0); PC(20:4(6E,8Z,11Z,13E)-2OH(5S,15S)/DiMe(11,3)); PC(20:4(6E,8Z,11Z,13E)-2OH(5S,15S)/DiMe(11,5)); PC(20:4(6E,8Z,11Z,13E)-2OH(5S,15S)/DiMe(13,5)); PC(20:4(6E,8Z,11Z,13E)-2OH(5S,15S)/DiMe(9,3)); PC(20:4(6E,8Z,11Z,13E)-2OH(5S,15S)/DiMe(9,5)); PC(20:4(6E,8Z,11Z,13E)-2OH(5S,15S)/P-16:0); PC(20:4(6E,8Z,11Z,13E)-2OH(5S,15S)/P-18:0); PC(20:4(6E,8Z,11Z,13E)-2OH(5S,15S)/P-18:1(11Z)); PC(20:4(6E,8Z,11Z,13E)-2OH(5S,15S)/P-18:1(9Z)); PC(20:4(6E,8Z,11Z,14Z)+=O(5)/14:0); PC(20:4(6E,8Z,11Z,14Z)+=O(5)/14:1(9Z)); PC(20:4(6E,8Z,11Z,14Z)+=O(5)/15:0); PC(20:4(6E,8Z,11Z,14Z)+=O(5)/16:0); PC(20:4(6E,8Z,11Z,14Z)+=O(5)/16:1(9Z)); PC(20:4(6E,8Z,11Z,14Z)+=O(5)/17:0); PC(20:4(6E,8Z,11Z,14Z)+=O(5)/18:0); PC(20:4(6E,8Z,11Z,14Z)+=O(5)/18:1(11Z)); PC(20:4(6E,8Z,11Z,14Z)+=O(5)/18:1(9Z)); PC(20:4(6E,8Z,11Z,14Z)+=O(5)/18:2(9Z,12Z)); PC(20:4(6E,8Z,11Z,14Z)+=O(5)/18:3(6Z,9Z,12Z)); PC(20:4(6E,8Z,11Z,14Z)+=O(5)/18:3(9Z,12Z,15Z)); PC(20:4(6E,8Z,11Z,14Z)+=O(5)/18:4(6Z,9Z,12Z,15Z)); PC(20:4(6E,8Z,11Z,14Z)+=O(5)/20:0); PC(20:4(6E,8Z,11Z,14Z)+=O(5)/20:1(11Z)); PC(20:4(6E,8Z,11Z,14Z)+=O(5)/20:2(11Z,14Z)); PC(20:4(6E,8Z,11Z,14Z)+=O(5)/20:3(5Z,8Z,11Z)); PC(20:4(6E,8Z,11Z,14Z)+=O(5)/20:3(8Z,11Z,14Z)); PC(20:4(6E,8Z,11Z,14Z)+=O(5)/20:4(5Z,8Z,11Z,14Z)); PC(20:4(6E,8Z,11Z,14Z)+=O(5)/20:4(8Z,11Z,14Z,17Z)); PC(20:4(6E,8Z,11Z,14Z)+=O(5)/20:5(5Z,8Z,11Z,14Z,17Z)); PC(20:4(6E,8Z,11Z,14Z)+=O(5)/22:0); PC(20:4(6E,8Z,11Z,14Z)+=O(5)/22:1(13Z)); PC(20:4(6E,8Z,11Z,14Z)+=O(5)/22:2(13Z,16Z)); PC(20:4(6E,8Z,11Z,14Z)+=O(5)/22:3(10Z,13Z,16Z)); PC(20:4(6E,8Z,11Z,14Z)+=O(5)/22:4(7Z,10Z,13Z,16Z)); PC(20:4(6E,8Z,11Z,14Z)+=O(5)/22:5(4Z,7Z,10Z,13Z,16Z)); PC(20:4(6E,8Z,11Z,14Z)+=O(5)/22:5(7Z,10Z,13Z,16Z,19Z)); PC(20:4(6E,8Z,11Z,14Z)+=O(5)/22:6(4Z,7Z,10Z,13Z,16Z,19Z)); PC(20:4(6E,8Z,11Z,14Z)+=O(5)/24:0); PC(20:4(6E,8Z,11Z,14Z)+=O(5)/24:1(15Z)); PC(20:4(6E,8Z,11Z,14Z)+=O(5)/2:0); PC(20:4(6E,8Z,11Z,14Z)+=O(5)/DiMe(11,3)); PC(20:4(6E,8Z,11Z,14Z)+=O(5)/DiMe(11,5)); PC(20:4(6E,8Z,11Z,14Z)+=O(5)/DiMe(13,5)); PC(20:4(6E,8Z,11Z,14Z)+=O(5)/DiMe(9,3)); PC(20:4(6E,8Z,11Z,14Z)+=O(5)/DiMe(9,5)); PC(20:4(6E,8Z,11Z,14Z)+=O(5)/P-16:0); PC(20:4(6E,8Z,11Z,14Z)+=O(5)/P-18:0); PC(20:4(6E,8Z,11Z,14Z)+=O(5)/P-18:1(11Z)); PC(20:4(6E,8Z,11Z,14Z)+=O(5)/P-18:1(9Z)); PC(20:4(6E,8Z,11Z,14Z)-OH(5S)/14:0); PC(20:4(6E,8Z,11Z,14Z)-OH(5S)/14:1(9Z)); PC(20:4(6E,8Z,11Z,14Z)-OH(5S)/15:0); PC(20:4(6E,8Z,11Z,14Z)-OH(5S)/16:0); PC(20:4(6E,8Z,11Z,14Z)-OH(5S)/16:1(9Z)); PC(20:4(6E,8Z,11Z,14Z)-OH(5S)/17:0); PC(20:4(6E,8Z,11Z,14Z)-OH(5S)/18:0); PC(20:4(6E,8Z,11Z,14Z)-OH(5S)/18:1(11Z)); PC(20:4(6E,8Z,11Z,14Z)-OH(5S)/18:1(9Z)); PC(20:4(6E,8Z,11Z,14Z)-OH(5S)/18:2(9Z,12Z)); PC(20:4(6E,8Z,11Z,14Z)-OH(5S)/18:3(6Z,9Z,12Z)); PC(20:4(6E,8Z,11Z,14Z)-OH(5S)/18:3(9Z,12Z,15Z)); PC(20:4(6E,8Z,11Z,14Z)-OH(5S)/18:4(6Z,9Z,12Z,15Z)); PC(20:4(6E,8Z,11Z,14Z)-OH(5S)/20:0); PC(20:4(6E,8Z,11Z,14Z)-OH(5S)/20:1(11Z)); PC(20:4(6E,8Z,11Z,14Z)-OH(5S)/20:2(11Z,14Z)); PC(20:4(6E,8Z,11Z,14Z)-OH(5S)/20:3(5Z,8Z,11Z)); PC(20:4(6E,8Z,11Z,14Z)-OH(5S)/20:3(8Z,11Z,14Z)); PC(20:4(6E,8Z,11Z,14Z)-OH(5S)/20:4(5Z,8Z,11Z,14Z)); PC(20:4(6E,8Z,11Z,14Z)-OH(5S)/20:4(8Z,11Z,14Z,17Z)); PC(20:4(6E,8Z,11Z,14Z)-OH(5S)/20:5(5Z,8Z,11Z,14Z,17Z)); PC(20:4(6E,8Z,11Z,14Z)-OH(5S)/22:0); PC(20:4(6E,8Z,11Z,14Z)-OH(5S)/22:1(13Z)); PC(20:4(6E,8Z,11Z,14Z)-OH(5S)/22:2(13Z,16Z)); PC(20:4(6E,8Z,11Z,14Z)-OH(5S)/22:3(10Z,13Z,16Z)); PC(20:4(6E,8Z,11Z,14Z)-OH(5S)/22:4(7Z,10Z,13Z,16Z)); PC(20:4(6E,8Z,11Z,14Z)-OH(5S)/22:5(4Z,7Z,10Z,13Z,16Z)); PC(20:4(6E,8Z,11Z,14Z)-OH(5S)/22:5(7Z,10Z,13Z,16Z,19Z)); PC(20:4(6E,8Z,11Z,14Z)-OH(5S)/22:6(4Z,7Z,10Z,13Z,16Z,19Z)); PC(20:4(6E,8Z,11Z,14Z)-OH(5S)/24:0); PC(20:4(6E,8Z,11Z,14Z)-OH(5S)/24:1(15Z)); PC(20:4(6E,8Z,11Z,14Z)-OH(5S)/2:0); PC(20:4(6E,8Z,11Z,14Z)-OH(5S)/DiMe(11,3)); PC(20:4(6E,8Z,11Z,14Z)-OH(5S)/DiMe(11,5)); PC(20:4(6E,8Z,11Z,14Z)-OH(5S)/DiMe(13,5)); PC(20:4(6E,8Z,11Z,14Z)-OH(5S)/DiMe(9,3)); PC(20:4(6E,8Z,11Z,14Z)-OH(5S)/DiMe(9,5)); PC(20:4(6E,8Z,11Z,14Z)-OH(5S)/P-16:0); PC(20:4(6E,8Z,11Z,14Z)-OH(5S)/P-18:0); PC(20:4(6E,8Z,11Z,14Z)-OH(5S)/P-18:1(11Z)); PC(20:4(6E,8Z,11Z,14Z)-OH(5S)/P-18:1(9Z)); PC(20:4(6Z,8E,10E,14Z)-2OH(5S,12R)/14:0); PC(20:4(6Z,8E,10E,14Z)-2OH(5S,12R)/14:1(9Z)); PC(20:4(6Z,8E,10E,14Z)-2OH(5S,12R)/15:0); PC(20:4(6Z,8E,10E,14Z)-2OH(5S,12R)/16:0); PC(20:4(6Z,8E,10E,14Z)-2OH(5S,12R)/16:1(9Z)); PC(20:4(6Z,8E,10E,14Z)-2OH(5S,12R)/17:0); PC(20:4(6Z,8E,10E,14Z)-2OH(5S,12R)/18:0); PC(20:4(6Z,8E,10E,14Z)-2OH(5S,12R)/18:1(11Z)); PC(20:4(6Z,8E,10E,14Z)-2OH(5S,12R)/18:1(9Z)); PC(20:4(6Z,8E,10E,14Z)-2OH(5S,12R)/18:2(9Z,12Z)); PC(20:4(6Z,8E,10E,14Z)-2OH(5S,12R)/18:3(6Z,9Z,12Z)); PC(20:4(6Z,8E,10E,14Z)-2OH(5S,12R)/18:3(9Z,12Z,15Z)); PC(20:4(6Z,8E,10E,14Z)-2OH(5S,12R)/18:4(6Z,9Z,12Z,15Z)); PC(20:4(6Z,8E,10E,14Z)-2OH(5S,12R)/20:0); PC(20:4(6Z,8E,10E,14Z)-2OH(5S,12R)/20:1(11Z)); PC(20:4(6Z,8E,10E,14Z)-2OH(5S,12R)/20:2(11Z,14Z)); PC(20:4(6Z,8E,10E,14Z)-2OH(5S,12R)/20:3(5Z,8Z,11Z)); PC(20:4(6Z,8E,10E,14Z)-2OH(5S,12R)/20:3(8Z,11Z,14Z)); PC(20:4(6Z,8E,10E,14Z)-2OH(5S,12R)/20:4(5Z,8Z,11Z,14Z)); PC(20:4(6Z,8E,10E,14Z)-2OH(5S,12R)/20:4(8Z,11Z,14Z,17Z)); PC(20:4(6Z,8E,10E,14Z)-2OH(5S,12R)/20:5(5Z,8Z,11Z,14Z,17Z)); PC(20:4(6Z,8E,10E,14Z)-2OH(5S,12R)/22:0); PC(20:4(6Z,8E,10E,14Z)-2OH(5S,12R)/22:1(13Z)); PC(20:4(6Z,8E,10E,14Z)-2OH(5S,12R)/22:2(13Z,16Z)); PC(20:4(6Z,8E,10E,14Z)-2OH(5S,12R)/22:3(10Z,13Z,16Z)); PC(20:4(6Z,8E,10E,14Z)-2OH(5S,12R)/22:4(7Z,10Z,13Z,16Z)); PC(20:4(6Z,8E,10E,14Z)-2OH(5S,12R)/22:5(4Z,7Z,10Z,13Z,16Z)); PC(20:4(6Z,8E,10E,14Z)-2OH(5S,12R)/22:5(7Z,10Z,13Z,16Z,19Z)); PC(20:4(6Z,8E,10E,14Z)-2OH(5S,12R)/22:6(4Z,7Z,10Z,13Z,16Z,19Z)); PC(20:4(6Z,8E,10E,14Z)-2OH(5S,12R)/24:0); PC(20:4(6Z,8E,10E,14Z)-2OH(5S,12R)/24:1(15Z)); PC(20:4(6Z,8E,10E,14Z)-2OH(5S,12R)/2:0); PC(20:4(6Z,8E,10E,14Z)-2OH(5S,12R)/DiMe(11,3)); PC(20:4(6Z,8E,10E,14Z)-2OH(5S,12R)/DiMe(11,5)); PC(20:4(6Z,8E,10E,14Z)-2OH(5S,12R)/DiMe(13,5)); PC(20:4(6Z,8E,10E,14Z)-2OH(5S,12R)/DiMe(9,3)); PC(20:4(6Z,8E,10E,14Z)-2OH(5S,12R)/DiMe(9,5))

Protein: Probable phospholipid-transporting ATPase IF (gene ATP11B, UniProt Q9Y2G3, HMDBP01485, locus 3q27); also called ATPase IR, ATPase class VI type 11B (part 7 of 22)